# Phosphatidylcholine Biosynthesis PC(22:0/22:0) (SMP0014815, PW015686)

Organism: Homo sapiens
Category: Metabolite Pathway / Metabolic

## Summary
Phosphatidylcholines (PC) are a class of phospholipids that incorporate a phosphocholine headgroup into a diacylglycerol backbone. They are the most abundant phospholipid in eukaryotic cell membranes and has both structural and signalling roles. In eukaryotes, there exist two phosphatidylcholine biosynthesis pathways: the Kennedy pathway and the methylation pathway. The Kennedy pathway begins with the direct phosphorylation of free choline into phosphocholine followed by conversion into CDP-choline and subsequently phosphatidylcholine. It is the major synthesis route in animals. The methylation pathway involves the 3 successive methylations of phosphatidylethanolamine to form phosphatidylcholine. The first reaction of the Kennedy pathway involves the cytosol-localized enzyme choline/ethanolamine kinase catalyzing the conversion of choline into phosphocholine. Second, choline-phosphate cytidylyltransferase, localized to the endoplasmic reticulum membrane, catalyzes the conversion of phosphocholine to CDP-choline. Last, choline/ethanolaminephosphotransferase catalyzes phosphatidylcholine biosynthesis from CDP-choline. It requires either magnesium or manganese ions as cofactors. A parallel Kennedy pathway forms phosphatidylethanolamine from ethanolamine - the only difference being a different enzyme, ethanolamine-phosphate cytidylyltransferase, catalyzing the second step. Phosphatidylethanolamine is also synthesized from phosphatidylserine in the mitochondrial membrane by phosphatidylserine decarboxylase. Phosphatidylethanolamine funnels into the methylation pathway in which phosphatidylethanolamine N-methyltransferase (PEMT) then catalyzes three sequential N-methylation steps to convert phosphatidylethanolamine to phosphatidylcholine. PEMT uses S-adenosyl-L-methionine as a methyl donor.

## Reactions
1. PS(22:0/22:0) => Carbon dioxide + PE(22:0/22:0); catalysed by Phosphatidylserine decarboxylase proenzyme (PISD)
2. S-Adenosylmethionine + PE(22:0/22:0) => S-Adenosylhomocysteine + PE-NMe(22:0/22:0); catalysed by Phosphatidylethanolamine N-methyltransferase (PEMT)
3. PE-NMe(22:0/22:0) + S-Adenosylmethionine => S-Adenosylhomocysteine + PE-NMe2(22:0/22:0); catalysed by Phosphatidylethanolamine N-methyltransferase (PEMT); EC 2.1.1.71
4. PE-NMe2(22:0/22:0) + S-Adenosylmethionine => S-Adenosylhomocysteine + PC(22:0/22:0); catalysed by Phosphatidylethanolamine N-methyltransferase (PEMT); EC 2.1.1.71
5. Ethanolamine + Adenosine triphosphate => Adenosine diphosphate + Hydrogen Ion + O-Phosphoethanolamine; catalysed by Choline kinase alpha (CHKA); EC 2.7.1.82
6. Cytidine triphosphate + O-Phosphoethanolamine => CDP-Ethanolamine + Pyrophosphate; catalysed by Ethanolamine-phosphate cytidylyltransferase (PCYT2); EC 2.7.7.14
7. CDP-Ethanolamine + DG(22:0/22:0/0:0) => Cytidine monophosphate + PE(22:0/22:0); catalysed by Choline/ethanolaminephosphotransferase 1 (CEPT1)
8. Choline + Adenosine triphosphate => Adenosine diphosphate + Phosphorylcholine; catalysed by Choline kinase alpha (CHKA)
9. Cytidine triphosphate + Phosphorylcholine => CDP-Choline + Pyrophosphate; catalysed by Choline-phosphate cytidylyltransferase A (PCYT1A); EC 2.7.7.15
10. DG(22:0/22:0/0:0) + CDP-Choline => Cytidine monophosphate + PC(22:0/22:0) + Hydrogen Ion; catalysed by Choline/ethanolaminephosphotransferase 1 (CEPT1)

## Proteins
Phosphatidylethanolamine N-methyltransferase (PEMT, Q9UBM1); Phosphatidylserine decarboxylase proenzyme (PISD, Q9UG56); Ethanolamine-phosphate cytidylyltransferase (PCYT2, Q99447); Choline/ethanolaminephosphotransferase 1 (CEPT1, Q9Y6K0); Choline kinase alpha (CHKA, P35790); Choline-phosphate cytidylyltransferase A (PCYT1A, P49585)

## Metabolites
Adenosine diphosphate; Adenosine triphosphate; CDP-Choline; CDP-Ethanolamine; Carbon dioxide; Choline; Cytidine monophosphate; Cytidine triphosphate; DG(22:0/22:0/0:0); Ethanolamine; Hydrogen Ion; O-Phosphoethanolamine; PC(22:0/22:0); PE(22:0/22:0); PE-NMe(22:0/22:0); PE-NMe2(22:0/22:0); PS(22:0/22:0); Phosphorylcholine; Pyrophosphate; S-Adenosylhomocysteine; S-Adenosylmethionine

## References
PMID 19915674, PMID 22791820, PMID 10893425, PMID 24387990, PMID 24387991, PMID 7918629, PMID 9083101, PMID 14702039